EMBL GEMs Acetivibrio ethanolgignens ACET 33324: Lysine biosynthesis
Organism: Acetivibrio ethanolgignens ACET 33324
3 reactions and 1 gene.
The model file names no subsystems; reactions are grouped by the subsystem or pathway that their identifiers have in BiGG, VMH, KEGG or MetaCyc, so a group may be only a fragment of its pathway.

- Acetyl-CoA + H2O + 2,3,4,5-Tetrahydrodipicolinate -> Coenzyme A + N-Acetyl-L-2-amino-6-oxopimelate in the cytosol. L-2,3,4,5-tetrahydrodipicolinate N2-acetyltransferase (EC 2.3.1.89), encoded by WP_058354307.1.
- L-Glutamate + N-Acetyl-L-2-amino-6-oxopimelate <-> 2-Oxoglutarate + N6-Acetyl-LL-2,6-diaminoheptanedioate in the cytosol. E N-acetyl-L,L-diaminopimelate aminotransferase (EC 2.6.1.-), no gene assigned.
- H2O + N6-Acetyl-LL-2,6-diaminoheptanedioate <-> LL-2,6-Diaminoheptanedioate + Acetate in the cytosol. N-acetyl-L,L-diaminopimelate deacetylase (EC 3.5.1.47), no gene assigned.